Phenazine biosynthesis - Enterobacter sp. T2
KEGG pathway enz00405
Organism: Enterobacter sp. T2 (Prokaryotes > Bacteria > Enterobacteria > Enterobacter)
Genes are placed on KEGG's reference pathway by orthology. The organism may not use every step.
Only part of this genome's gene assignments is listed here.
Class: Metabolism > Biosynthesis of other secondary metabolites

Reactions
- (5S,6S)-6-Amino-5-hydroxycyclohexa-1,3-diene-1-carboxylate <=> (1R,6S)-6-Amino-5-oxocyclohex-2-ene-1-carboxylate (R09707, EC 5.3.3.17). Catalysed by trans-2,3-dihydro-3-hydroxyanthranilate isomerase: G0034_09720.
- Chorismate => Anthranilate. Chorismate + L-Glutamine <=> Anthranilate + Pyruvate + L-Glutamate (R00986, EC 4.1.3.27). Catalysed by anthranilate synthase component I: G0034_12530.
